Lysine degradation in an organism or community that the file does not name
Subsystem of FNEB6-bin-2 (celawson87/reverseEcology), a genome-scale metabolic model of an organism or community that the file does not name. It holds 3 reactions and 4 genes.
The model file names no subsystems; reactions are grouped by the subsystem or pathway that their identifiers have in BiGG, VMH, KEGG or MetaCyc, so a group may be only a fragment of its pathway.

- NADH + H+ + Crotonyl-CoA → NAD + Butyryl-CoA in the cytosol. Butanoyl-CoA:(acceptor) 2,3-oxidoreductase (EC 1.3.1.44, 1.3.8.1), encoded by FNEB6-bin-2_CDS_2503 or FNEB6-bin-2_CDS_3342.
- H2O + NADP + Lysopine ⇌ NADPH + Pyruvate + L-Lysine + H+ in the cytosol. N2 D 1 carboxylethyl L lysine NADP oxidoreductase L lysine forming (EC 1.5.1.16), encoded by FNEB6-bin-2_CDS_2081.
- L-Lysine ⇌ D-Lysine in the cytosol. lysine_racemase (EC 5.1.1.5, 5.1.1.9), encoded by FNEB6-bin-2_CDS_3450.